One subsystem of Alcanivorax-pacificus (paromita98/RECONSTRUCTION-OF-GENOME-SCALE-METABOLIC-MODEL), a genome-scale metabolic model of Isoalcanivorax pacificus: 4 reactions.

reaction | equation | compartment | EC | gene rule | PMID
rxn04646 | H+ + O2 + NADH + Trichlorobenzene A → NAD + 3,4,6-Trichloro-cis-1,2-dihydroxycyclohexa-3,5-diene | cytosol | 1.14.12.26 | - | -
rxn04671 | H+ + O2 + NADH + Chlorobenzene → NAD + 3-Chloro-cis-1,2-dihydroxycyclohexa-3,5-diene | cytosol | 1.14.12.26 | - | -
RXN-9853 | H+ + O2 + NADH + 1,3-Dichlorobenzene → NAD + (1R,2S)-3,5-dichlorocyclohexa-3,5-diene-1,2-diol | cytosol | 1.14.12.26 | - | -
RXN-9878 | H+ + O2 + NADH + o-Dichlorobenzene → NAD + (1R,2S)-3,4-dichlorocyclohexa-3,5-diene-1,2-diol | cytosol | 1.14.12.26 | - | -

Subsystem: 1,3-dichlorobenzene degradation